One subsystem of Path2Models BMID000000140842, a genome-scale metabolic model of Haemophilus influenzae (strain ATCC 51907 / DSM 11121 / KW20 / Rd): 24 reactions and 15 genes.
The model assigns no subsystems; reactions are grouped by the KEGG pathway of their KEGG reaction, so a group may be only a fragment of its pathway. Arrows are two-way because the pipeline did not curate directions.

- H(+) + NADH(2-) + folate ⇌ dihydrofolate(2-) + NAD(+) in the intracellular. dihydrofolate:NAD+ oxidoreductase (EC 1.5.1.3), encoded by HI0899.
- H(+) + NADH(2-) + dihydrofolate(2-) ⇌ (6S)-5,6,7,8-tetrahydrofolate + NAD(+) in the intracellular. 5,6,7,8-tetrahydrofolate:NAD+ oxidoreductase (EC 1.5.1.3), encoded by HI0899.
- 2 H(+) + 2 NADH(2-) + folate ⇌ (6S)-5,6,7,8-tetrahydrofolate + 2 NAD(+) in the intracellular. 5,6,7,8-tetrahydrofolate:NAD+ oxidoreductase (EC 1.5.1.3), encoded by HI0899.
- H(+) + dihydrofolate(2-) + NADPH ⇌ NADP(+) + (6S)-5,6,7,8-tetrahydrofolate in the intracellular. 5,6,7,8-tetrahydrofolate:NADP+ oxidoreductase (EC 1.5.1.3), encoded by HI0899.
- H(+) + NADPH + folate ⇌ dihydrofolate(2-) + NADP(+) in the intracellular. dihydrofolate:NADP+ oxidoreductase (EC 1.5.1.3), encoded by HI0899.
- H(+) + dihydrofolate(2-) + ADP + phosphate ⇌ ATP + L-glutamate + 7,8-dihydropteroate in the intracellular. 7,8-dihydropteroate:L-glutamate ligase (ADP-forming) (EC 6.3.2.12, 6.3.2.17), encoded by HI1261.
- 2-Amino-4-hydroxy-6-hydroxymethyl-7,8-dihydropteridine diphosphate + 4-aminobenzoate ⇌ diphosphate(3-) + 7,8-dihydropteroate in the intracellular. 2-amino-4-hydroxy-6-hydroxymethyl-7,8-dihydropteridine-diphosphate:4-aminobenzoate 2-amino-4-hydroxydihydropteridine-6-methenyltransferase (EC 2.5.1.15), encoded by HI1336 or HI1464.
- H2O + 7,8-dihydropteroate ⇌ 4-aminobenzoate + 2-amino-6-(hydroxymethyl)-7,8-dihydropteridin-4-ol in the intracellular. 2-amino-4-hydroxy-6-hydroxymethyl-7,8-dihydropteridine:4-aminobenzoate 2-amino-4-hydroxydihydropteridine-6-methenyltransferase (EC 2.5.1.15), encoded by HI1336 or HI1464.
- H(+) + 2-Amino-4-hydroxy-6-hydroxymethyl-7,8-dihydropteridine diphosphate + AMP ⇌ ATP + 2-amino-6-(hydroxymethyl)-7,8-dihydropteridin-4-ol in the intracellular. ATP:2-amino-4-hydroxy-6-hydroxymethyl-7,8-dihydropteridine 6'-pyrophosphotransferase (EC 2.7.6.3), encoded by HI0064.
- 7,8-dihydroneopterin ⇌ glycolaldehyde + 2-amino-6-(hydroxymethyl)-7,8-dihydropteridin-4-ol in the intracellular. 2-amino-4-hydroxy-6-(D-erythro-1,2,3-trihydroxypropyl)-7,8-dihydropteridine glycolaldehyde-lyase (EC 4.1.2.25), encoded by HI0265.
- H2O + GTP ⇌ diphosphate(3-) + cyclic pyranopterin monophosphate hydrate in the intracellular. GTP 8,9-lyase (cyclic pyranopterin monophosphate-forming) (EC 4.1.99.18), encoded by HI1675 or HI1676.
- cyclic pyranopterin monophosphate hydrate + 2 a sulfur acceptor ⇌ Molybdopterin in the intracellular. R09395, encoded by HI1673 or HI1674.
- chorismate(2-) + L-glutamine zwitterion ⇌ 4-amino-4-deoxychorismate(1-) + L-glutamate in the intracellular. chorismate:L-glutamine aminotransferase (EC 2.6.1.85), encoded by HI1171.
- Tetrahydrofolyl-[Glu](n) + ATP + L-glutamate ⇌ Tetrahydrofolyl-[Glu](n) + ADP + phosphate in the intracellular. Tetrahydrofolyl-[Glu](n):L-glutamate gamma-ligase (ADP-forming) (EC 6.3.2.17), encoded by HI1261.
- ATP + (6S)-5,6,7,8-tetrahydrofolate + L-glutamate ⇌ a tetrahydrofolate-glutamate + ADP + phosphate in the intracellular. Tetrahydrofolate:L-glutamate gamma-ligase (ADP-forming) (EC 6.3.2.17), encoded by HI1261.
- 2 H(+) + 2 NADPH + folate ⇌ 2 NADP(+) + (6S)-5,6,7,8-tetrahydrofolate in the intracellular. 5,6,7,8-tetrahydrofolate:NADP+ oxidoreductase (EC 1.5.1.3), encoded by HI0899.
- 3 H(+) + 7-cyano-7-deazaguanine + 2 NADPH ⇌ 7-ammoniomethyl-7-deazaguanine + 2 NADP(+) in the intracellular. 7-aminomethyl-7-carbaguanine:NADP+ oxidoreductase (EC 1.7.1.13), encoded by HI1291.
- H(+) + H2O + GTP ⇌ Formamidopyrimidine nucleoside triphosphate in the intracellular. GTP 8,9-hydrolase (EC 3.5.4.16), encoded by HI1447.
- H2O + Formamidopyrimidine nucleoside triphosphate ⇌ 2 H(+) + formate + triaminopyrimidine triphosphate in the intracellular. formamidopyrimidine nucleoside triphosphate amidohydrolase (EC 3.5.4.16), encoded by HI1447.
- H(+) + triaminopyrimidine triphosphate ⇌ 2,5-Diamino-6-(5'-triphosphoryl-3',4'-trihydroxy-2'-oxopentyl)- amino-4-oxopyrimidine in the intracellular. 2,5-Diaminopyrimidine nucleoside triphosphate mutase (EC 3.5.4.16), encoded by HI1447.
- H(+) + H2O + 7,8-dihydroneopterin 3'-triphosphate(4-) ⇌ 2,5-Diamino-6-(5'-triphosphoryl-3',4'-trihydroxy-2'-oxopentyl)- amino-4-oxopyrimidine in the intracellular. 2-Amino-4-hydroxy-6-(erythro-1,2,3-trihydroxypropyl) dihydropteridine triphosphate hydrolase (EC 3.5.4.16), encoded by HI1447.
- H(+) + H2O + 7-cyano-7-deazaguanine + ADP + phosphate ⇌ NH4(+) + ATP + 7-carboxy-7-deazaguanine in the intracellular. 7-carboxy-7-carbaguanine:ammonia ligase (ADP-forming) (EC 6.3.4.20), encoded by HI1191.
- H(+) + triphosphate(4-) + 6-pyruvoyl-5,6,7,8-tetrahydropterin ⇌ H(+) + 7,8-dihydroneopterin 3'-triphosphate(4-) in the intracellular. 2-amino-4-hydroxy-6-(erythro-1,2,3-trihydroxypropyl) dihydropteridine triphosphate lyase (EC 4.2.3.12), encoded by HI1190.
- H(+) + H2O + 7,8-dihydroneopterin 3'-triphosphate(4-) ⇌ 2 H(+) + 6-carboxy-5,6,7,8-tetrahydropterin + triphosphate(4-) + acetaldehyde in the intracellular. 7,8-dihydroneopterin 3'-triphosphate acetaldehyde-lyase (6-carboxy-5,6,7,8-tetrahydropterin and triphosphate-forming) (EC 4.1.2.50), encoded by HI1190.

Subsystem: Folate biosynthesis